Pathway: DNA replication - Microbacterium sp. BH-3-3-3
KEGG pathway mih03030
Organism: Microbacterium sp. BH-3-3-3 (Prokaryotes > Bacteria > Actinomycetota > Microbacterium)
Projected from a reference pathway through KEGG orthologs, so not all of it need apply to this organism.
Class: Genetic Information Processing > Replication and repair

Genes:
* BJP65_01965: DNA polymerase III subunit epsilon [K02342; EC 2.7.7.7]
* BJP65_15240: DNA polymerase III subunit epsilon [K02342; EC 2.7.7.7]
* BJP65_02660: DNA polymerase III subunit alpha [K02337; EC 2.7.7.7]
* BJP65_13535: DNA polymerase III, subunit gamma and tau [K02343; EC 2.7.7.7]
* BJP65_13720: DNA polymerase III subunit delta' [K02341; EC 2.7.7.7]
* BJP65_00770: DNA polymerase III subunit delta [K02340; EC 2.7.7.7]
* BJP65_08970: DNA polymerase III subunit beta [K02338; EC 2.7.7.7]
* BJP65_09190: replicative DNA helicase [K02314; EC 5.6.2.3]
* BJP65_00895: DNA primase [K02316; EC 2.7.7.101]
* BJP65_00395: hypothetical protein [K03111]
* BJP65_09145: single-stranded DNA-binding protein [K03111]
* BJP65_13205: ribonuclease HI [K03469; EC 3.1.26.4]
* BJP65_00090: ribonuclease HII [K03470; EC 3.1.26.4]
* BJP65_01675: DNA polymerase I [K02335; EC 2.7.7.7]
